One subsystem of SRR9222477.asm1 (Gibbons-Lab/2021_microbiome_course_data), a genome-scale metabolic model of an organism or community that the file does not name: 6 reactions and 9 genes.
The model file names no subsystems; reactions are grouped by the subsystem or pathway that their identifiers have in BiGG, VMH, KEGG or MetaCyc, so a group may be only a fragment of its pathway.

- Crotonoyl-CoA + H+ + Nicotinamide adenine dinucleotide - reduced → Butanoyl-CoA + Nicotinamide adenine dinucleotide in the cytosol. Acyl-CoA dehydrogenase (butanoyl-CoA) (EC 1.3.1.44, 1.3.1.9, 1.3.99.2), encoded by k141_128_102.
- H+ + Trans-Hex-2-enoyl-CoA + Nicotinamide adenine dinucleotide - reduced ⇌ Hexanoyl-CoA (n-C6:0CoA) + Nicotinamide adenine dinucleotide in the cytosol. Acyl-CoA dehydrogenase (hexanoyl-CoA) (EC 1.3.1.44), encoded by k141_128_102.
- Nicotinamide adenine dinucleotide + Octanoyl-CoA (n-C8:0CoA) ⇌ H+ + Nicotinamide adenine dinucleotide - reduced + Trans-Oct-2-enoyl-CoA in the cytosol. Acyl-CoA dehydrogenase (octanoyl-CoA) (EC 1.3.99.3), encoded by k141_128_102.
- ATP + Coenzyme A + Tetradecanoate (n-C14:0) → AMP + Diphosphate + Tetradecanoyl-CoA (n-C14:0CoA) in the cytosol. Fatty acid  CoA ligase  tetradecanoate, encoded by k141_117_29 or k141_133_34 or k141_168_19 or k141_172_33 or k141_32_14 or k141_71_166 or k141_71_183.
- Nicotinamide adenine dinucleotide + Tetradecanoyl-CoA (n-C14:0CoA) ⇌ H+ + Nicotinamide adenine dinucleotide - reduced + Trans-Tetradec-2-enoyl-CoA in the cytosol. Acyl-CoA dehydrogenase (tetradecanoyl-CoA) (EC 1.3.99.3), encoded by k141_128_102.
- (S)-3-Hydroxybutanoyl-CoA + 4 H+ → Crotonyl-CoA + H2O in the cytosol. HBCH, encoded by k141_65_50.

Subsystem: Fatty Acid Degradation